folate transformations II in an organism or community that the file does not name
Subsystem of L_lactis_310 (DriesClose/Validation-PaRMMoSaHN), a genome-scale metabolic model of an organism or community that the file does not name. It holds 16 reactions and 6 genes.

- Homocysteine + 5-Methyltetrahydrofolate => L-Methionine + Tetrahydrofolate in the cytosol. 5-Methyltetrahydrofolate:L-homocysteine S-methyltransferase (EC 2.1.1.13), no gene assigned. KEGG R00946; MetaNetX MNXR101481.
- NAD + Tetrahydrofolate <=> H+ + NADH + Dihydrofolate in the cytosol. 5,6,7,8-Tetrahydrofolate:NAD+ oxidoreductase (EC 1.5.1.3, 1.5.1.4), encoded by MAHDIM_06550. KEGG R00936; MetaNetX MNXR97402.
- NADP + Tetrahydrofolate <=> H+ + NADPH + Dihydrofolate in the cytosol. 5,6,7,8-Tetrahydrofolate:NADP+ oxidoreductase (EC 1.5.1.3, 1.5.1.4), encoded by MAHDIM_06550. KEGG R00939; MetaNetX MNXR97401.
- NAD + Dihydrofolate <=> H+ + NADH + Folate in the cytosol. Dihydrofolate:NAD+ oxidoreductase (EC 1.5.1.3, 1.5.1.4), encoded by MAHDIM_06550. KEGG R02235; MetaNetX MNXR97399.
- H+ + NADPH + Folate => NADP + Dihydrofolate in the cytosol. Dihydrofolate:NADP+ oxidoreductase (EC 1.5.1.3, 1.5.1.4), encoded by MAHDIM_06550. KEGG R02236; MetaNetX MNXR97400.
- 2 H+ + 2 NADPH + Folate => 2 NADP + Tetrahydrofolate in the cytosol. 5,6,7,8-tetrahydrofolate:NADP+ oxidoreductase (EC 1.5.1.3, 1.5.1.4), encoded by MAHDIM_06550. KEGG R00940; MetaNetX MNXR104810.
- ATP + Formate + Tetrahydrofolate => Phosphate + ADP + 10-Formyltetrahydrofolate in the cytosol. Formate:tetrahydrofolate ligase (ADP-forming) (EC 6.3.4.3), encoded by MAHDIM_05765. KEGG R00943; MetaNetX MNXR99672.
- H2O + 5-10-Methenyltetrahydrofolate <=> H+ + 10-Formyltetrahydrofolate in the cytosol. 5,10-Methenyltetrahydrofolate 5-hydrolase(decyclizing) (EC 3.5.4.9), encoded by MAHDIM_05015. KEGG R01655; MetaNetX MNXR101748.
- H2O + Glycine + 5-10-Methylenetetrahydrofolate <=> L-Serine + Tetrahydrofolate in the cytosol. 5,10-Methylenetetrahydrofolate:glycine hydroxymethyltransferase (EC 2.1.2.1), encoded by MAHDIM_03505. KEGG R00945; MetaNetX MNXR100142.
- L-Serine + H4MPT => H2O + Glycine + 5,10-Methylenetetrahydromethanopterin in the cytosol. 5,10-methylenetetrahydromethanopterin:glycine hydroxymethyltransferase (EC 2.1.2.1), encoded by MAHDIM_03505. Closed in the default model.
- 5-10-Methylenetetrahydrofolate + dUMP + FMNH2 <=> H+ + FMN + Tetrahydrofolate + dTMP in the cytosol. TMDSf (EC 2.1.1.45), encoded by MAHDIM_08370.
- 2 H+ + 2 NADH + Folate => 2 NAD + Tetrahydrofolate in the cytosol. 5,6,7,8-Tetrahydrofolate:NAD+ oxidoreductase (EC 1.5.1.3, 1.5.1.4), encoded by MAHDIM_06550. KEGG R00937; MetaNetX MNXR104809.
- NADP + 5-10-Methylenetetrahydrofolate <=> NADPH + 5-10-Methenyltetrahydrofolate in the cytosol. 5,10-methylenetetrahydrofolate:NADP+ oxidoreductase (EC 1.5.1.5), encoded by MAHDIM_05015. KEGG R01220; MetaNetX MNXR101749.
- 5-10-Methylenetetrahydrofolate + dUMP => Dihydrofolate + dTMP in the cytosol. 5,10-Methylenetetrahydrofolate:dUMP C-methyltransferase (EC 2.1.1.45), encoded by MAHDIM_08370. KEGG R02101; MetaNetX MNXR104889.
- ATP + 5-Formyltetrahydrofolate => Phosphate + ADP + 5-10-Methenyltetrahydrofolate in the cytosol. 5-Formyltetrahydrofolate cyclo-ligase (ADP-forming) (EC 6.3.3.2), no gene assigned. KEGG R02301; MetaNetX MNXR99668.
- 5-Methyltetrahydropteroyltri-L-glutamate + Selenohomocysteine <=> Tetrahydropteroyltri-L-glutamate + Selenomethionine in the cytosol. 5-methyltetrahydropteroyltri-L-glutamate:L-selenohomocysteine Se-methyltransferase (EC 2.1.1.14), encoded by MAHDIM_07165.

Genes: MAHDIM_06550, MAHDIM_05765, MAHDIM_03505, MAHDIM_05015, MAHDIM_08370, MAHDIM_07165